Reactions with no subsystem in Cyanothece sp. (strain PCC 7425 / ATCC 29141) (part 4 of 5)
Subsystem of Path2Models BMID000000140888, a genome-scale metabolic model of Cyanothece sp. (strain PCC 7425 / ATCC 29141). It holds 690 reactions and 608 genes.

reaction | equation | compartment | EC | gene rule | PMID
MNXR24255_i | beta-D-ribose <=> aldehydo-D-ribose | intracellular | - | - | -
MNXR5507_i | H2O + cytidine <=> aldehydo-D-ribose + cytosine | intracellular | 3.2.2.- | - | -
MNXR20082_i | H2O + adenosine <=> adenine + aldehydo-D-ribose | intracellular | 3.2.2.7 | - | -
MNXR37391_i | ditrans,octacis-undecaprenyl phosphate + UDP-N-acetylmuramoyl-L-alanyl-γ-D-glutamyl-L-lysyl-D-alanine <=> N-acetylmuramoyl-L-alanyl-γ-D-glutamyl-L-lysyl- D-alanyl-diphosphoundecaprenol + UMP(2-) | intracellular | 2.7.8.13 | MetaCyc_GJDE_3733_MONOMER | -
MNXR62354_i | H(+) + N-acetylmuramoyl-L-alanyl-D-glutamyl-L-lysyl-D-alanine-diphosphoundecaprenyl-N-acetylglucosamine + UDP <=> N-acetylmuramoyl-L-alanyl-γ-D-glutamyl-L-lysyl- D-alanyl-diphosphoundecaprenol + UDP-N-acetyl-alpha-D-glucosamine(2-) | intracellular | 2.4.1.227 | MetaCyc_GJDE_1079_MONOMER | -
MNXR36198_i | UDP-N-acetylmuramoyl-L-alanyl-gamma-D-glutamyl-L-lysyl-D-alanyl-D-alanine(3-) + ditrans,octacis-undecaprenyl phosphate <=> undecaprenyldiphosphonato-N-acetylmuramoyl-L-alanyl-D-gamma-glutamyl-L-lysyl-D-alanyl-D-alanine + UMP(2-) | intracellular | 2.7.8.13 | MetaCyc_GJDE_3733_MONOMER | -
MNXR21181_i | 4 H2O + 2 a peptidoglycan dimer (mycobacteria) <=> H(+) + a peptidoglycan with L,D cross-links (mycobacteria) + 4 D-alanine zwitterion + ω, mono-trans,octa-cis-decaprenyl diphosphate | intracellular | - | - | -
MNXR62278_i | H(+) + a peptidoglycan with D,D cross-link (S. aureus) + 4 D-alanine zwitterion + Undecaprenyl diphosphate <=> 2 a peptidoglycan dimer (S. aureus) + 3 H2O | intracellular | 3.4.16.4 | MetaCyc_GJDE_493_MONOMER or MetaCyc_GJDE_2415_MONOMER | -
MNXR62347_i | H(+) + a peptidoglycan dimer (S. aureus) + Undecaprenyl diphosphate <=> 2 undecaprenyldiphospho-N-acetyl-(N-acetylglucosaminyl)muramoyl-L-alanyl-D-isoglutaminyl-(glycyl)5-L-lysyl-D-alanyl-D-alanine | intracellular | 2.4.1.129 | MetaCyc_GJDE_671_MONOMER or MetaCyc_GJDE_1188_MONOMER or MetaCyc_GJDE_3360_MONOMER or MetaCyc_GJDE_3588_MONOMER | -
MNXR19851_i | D-alanine zwitterion + a N-acetylglucosamine--N-acetylmuramyl-(tetrapeptide) pyrophosphoryl-undecaprenol <=> a lipid II + H2O | intracellular | 3.4.16.4 | MetaCyc_GJDE_493_MONOMER or MetaCyc_GJDE_2415_MONOMER | -
MNXR62358_i | H(+) + a peptidoglycan with D,D cross-link (E. faecium) + 4 D-alanine zwitterion + Undecaprenyl diphosphate <=> 2 a peptidoglycan dimer (E. faeciums) + 3 H2O | intracellular | 3.4.16.4 | MetaCyc_GJDE_493_MONOMER or MetaCyc_GJDE_2415_MONOMER | -
MNXR62357_i | H(+) + a peptidoglycan dimer (E. faeciums) + Undecaprenyl diphosphate <=> 2 N-acetylmuramoyl-L-alanyl-D-isoglutaminyl-N-(β-D-asparaginyl)-L-lysyl-D-alanyl-D-alanine-diphosphoundecaprenyl-N-acetylglucosamine | intracellular | 2.4.1.129 | MetaCyc_GJDE_671_MONOMER or MetaCyc_GJDE_1188_MONOMER or MetaCyc_GJDE_3360_MONOMER or MetaCyc_GJDE_3588_MONOMER | -
MNXR21397_i | H(+) + diphosphate(3-) + N-acetylmuramoyl-L-alanyl-D-isoglutaminyl-N-(β-D-asparaginyl)-L-lysyl-D-alanyl-D-alanine-diphosphoundecaprenyl-N-acetylglucosamine + AMP <=> N-acetylmuramoyl-L-alanyl-D-isoglutaminyl-N-(β-D-asparatyl)-L-lysyl-D-alanyl-D-alanine-diphosphoundecaprenyl-N-acetylglucosamine + NH4(+) + ATP | intracellular | 6.3.1.- | MetaCyc_GJDE_841_MONOMER or MetaCyc_GJDE_4805_MONOMER | -
MNXR62280_i | H2O + dioxygen + 5-MeOT <=> NH4(+) + hydrogen peroxide + 5-methoxyindoleacetaldehyde | intracellular | 1.4.3.4 | MetaCyc_GJDE_1690_MONOMER | -
MNXR62348_i | a peptidoglycan dimer (meso-diaminopimelate containing) + 2 H2O <=> a peptidoglycan with D,D cross-links (meso-diaminopimelate containing) + 2 D-alanine zwitterion + Undecaprenyl diphosphate | intracellular | 3.4.16.4 | MetaCyc_GJDE_493_MONOMER or MetaCyc_GJDE_2415_MONOMER | -
MNXR62355_i | H(+) + a peptidoglycan dimer (tetrapeptide) + Undecaprenyl diphosphate <=> 2 N-acetylmuramoyl-L-alanyl-D-isoglutaminyl-N-(β-D-asparaginyl)-L-lysyl-D-alanine-diphosphoundecaprenyl-N-acetylglucosamine | intracellular | 2.4.1.129 | MetaCyc_GJDE_671_MONOMER or MetaCyc_GJDE_1188_MONOMER or MetaCyc_GJDE_3360_MONOMER or MetaCyc_GJDE_3588_MONOMER | -
MNXR63920_i | H(+) + a peptidoglycan dimer (meso-diaminopimelate containing) + Undecaprenyl diphosphate <=> 2 N-acetylmuramoyl-L-alanyl-D-glutamyl-meso-2,6-diaminopimelyl-D-alanyl-D-alanine-diphosphoundecaprenyl-N-acetylglucosamine | intracellular | 2.4.1.129 | MetaCyc_GJDE_671_MONOMER or MetaCyc_GJDE_1188_MONOMER or MetaCyc_GJDE_3360_MONOMER or MetaCyc_GJDE_3588_MONOMER | -
MNXR61525_i | undecaprenyldiphosphonato-N-acetyl-(N-acetylglucosaminyl)muramoyl-L-alanyl-gamma-D-glutamyl-L-lysyl-D-alanyl-D-alanine + peptidoglycan <=> peptidoglycan + Undecaprenyl diphosphate | intracellular | 2.4.1.129 | MetaCyc_GJDE_671_MONOMER or MetaCyc_GJDE_1188_MONOMER or MetaCyc_GJDE_3360_MONOMER or MetaCyc_GJDE_3588_MONOMER | -
MNXR61806_i | H2O + peptidoglycan <=> N-acetylmuramate + a peptide | intracellular | 3.4.24.32, 3.5.1.28 | MetaCyc_GJDE_490_MONOMER or MetaCyc_GJDE_1351_MONOMER or MetaCyc_GJDE_1705_MONOMER or MetaCyc_GJDE_531_MONOMER or MetaCyc_GJDE_4573_MONOMER | -
MNXR61742_i | protein polypeptide chain <=> a peptide | intracellular | 3.4.11.15, 3.4.11.20, 3.4.11.21, 3.4.11.3, 3.4.11.6, 3.4.18.1, 3.4.21.-, 3.4.21.1, 3.4.21.10, 3.4.21.100, 3.4.21.102, 3.4.21.103, 3.4.21.106, 3.4.21.107, 3.4.21.108, 3.4.21.109, 3.4.21.112, 3.4.21.117, 3.4.21.118, 3.4.21.12, 3.4.21.19, 3.4.21.2, 3.4.21.20, 3.4.21.25, 3.4.21.26, 3.4.21.3, 3.4.21.34, 3.4.21.35, 3.4.21.36, 3.4.21.37, 3.4.21.39, 3.4.21.4, 3.4.21.48, 3.4.21.49, 3.4.21.50, 3.4.21.53, 3.4.21.57, 3.4.21.59, 3.4.21.61, 3.4.21.62, 3.4.21.63, 3.4.21.64, 3.4.21.65, 3.4.21.66, 3.4.21.67, 3.4.21.70, 3.4.21.71, 3.4.21.76, 3.4.21.78, 3.4.21.79, 3.4.21.80, 3.4.21.81, 3.4.21.82, 3.4.21.90, 3.4.21.91, 3.4.21.92, 3.4.21.93, 3.4.21.94, 3.4.21.96, 3.4.21.97, 3.4.21.99, 3.4.22.1, 3.4.22.10, 3.4.22.15, 3.4.22.16, 3.4.22.2, 3.4.22.25, 3.4.22.27, 3.4.22.3, 3.4.22.30, 3.4.22.31, 3.4.22.32, 3.4.22.33, 3.4.22.34, 3.4.22.35, 3.4.22.37, 3.4.22.38, 3.4.22.39, 3.4.22.41, 3.4.22.42, 3.4.22.43, 3.4.22.44, 3.4.22.46, 3.4.22.47, 3.4.22.48, 3.4.22.50, 3.4.22.51, 3.4.22.52, 3.4.22.6, 3.4.22.67, 3.4.22.7, 3.4.22.8, 3.4.23.1, 3.4.23.12, 3.4.23.16, 3.4.23.18, 3.4.23.19, 3.4.23.2, 3.4.23.20, 3.4.23.21, 3.4.23.22, 3.4.23.23, 3.4.23.24, 3.4.23.25, 3.4.23.26, 3.4.23.28, 3.4.23.29, 3.4.23.3, 3.4.23.30, 3.4.23.31, 3.4.23.32, 3.4.23.34, 3.4.23.40, 3.4.23.41, 3.4.23.42, 3.4.23.44, 3.4.23.47, 3.4.23.49, 3.4.23.5, 3.4.24.1, 3.4.24.11, 3.4.24.12, 3.4.24.15, 3.4.24.17, 3.4.24.18, 3.4.24.20, 3.4.24.21, 3.4.24.22, 3.4.24.23, 3.4.24.24, 3.4.24.25, 3.4.24.26, 3.4.24.27, 3.4.24.28, 3.4.24.29, 3.4.24.30, 3.4.24.31, 3.4.24.33, 3.4.24.34, 3.4.24.35, 3.4.24.36, 3.4.24.37, 3.4.24.38, 3.4.24.39, 3.4.24.40, 3.4.24.41, 3.4.24.42, 3.4.24.43, 3.4.24.44, 3.4.24.45, 3.4.24.46, 3.4.24.47, 3.4.24.48, 3.4.24.49, 3.4.24.50, 3.4.24.51, 3.4.24.52, 3.4.24.53, 3.4.24.54, 3.4.24.6, 3.4.24.60, 3.4.24.61, 3.4.24.62, 3.4.24.63, 3.4.24.65, 3.4.24.66, 3.4.24.67, 3.4.24.69, 3.4.24.72, 3.4.24.73, 3.4.24.74, 3.4.24.78, 3.4.24.81, 3.4.24.83, 3.4.24.85, 3.4.25.1, 5.3.4.1 | MetaCyc_GJDE_1371_MONOMER or MetaCyc_GJDE_1337_MONOMER or MetaCyc_GJDE_1338_MONOMER or MetaCyc_GJDE_4209_MONOMER or MetaCyc_GJDE_737_MONOMER or MetaCyc_GJDE_2170_MONOMER or MetaCyc_GJDE_3488_MONOMER or MetaCyc_GJDE_4360_MONOMER or MetaCyc_GJDE_4747_MONOMER or MetaCyc_GJDE_3765_MONOMER | -
MNXR61744_i | H2O + a protein with N-terminal methionine <=> L-methionine zwitterion + a peptide | intracellular | 3.4.11.18 | MetaCyc_GJDE_1353_MONOMER | -
MNXR61786_i | H2O + a peptide with a leader sequence <=> a leader sequence + a peptide | intracellular | 3.4.21.89 | MetaCyc_GJDE_1480_MONOMER or MetaCyc_GJDE_4686_MONOMER | -
MNXR61809_i | H2O + a O-sialoglycoprotein <=> a peptide | intracellular | 3.4.24.57 | MetaCyc_GJDE_3845_MONOMER | -
MNXR61783_i | oligopeptide <=> a peptide | intracellular | 3.4.21.83, 3.4.24.16, 3.4.24.70 | MetaCyc_GJDE_2456_MONOMER | -
MNXR61747_i | L-proline + a peptide <=> a L-prolyl peptide + H2O | intracellular | 3.4.11.5 | MetaCyc_GJDE_938_MONOMER | -
MNXR61739_i | H2O + a peptide <=> an L-amino acid + a peptide | intracellular | 3.4.11.1, 3.4.11.14, 3.4.11.16, 3.4.11.9, 3.4.16.5, 3.4.17.1, 3.4.17.18, 3.4.17.19 | MetaCyc_GJDE_3604_MONOMER | -
MNXR36926_i | L-proline + an L-amino acid <=> a dipeptide with proline at carboxy terminal + H2O | intracellular | 3.4.13.9 | MetaCyc_GJDE_1286_MONOMER | -
MNXR61699_i | H2O + peptidoglycan <=> N-acetyl-D-glucosamine + a peptidoglycan with cleaved N-acetyl-glucosamine | intracellular | 3.2.1.17 | MetaCyc_GJDE_4488_MONOMER | -
MNXR62645_i | H2O + beta-D-GlcpNAc-(1->4)-beta-D-GlcpNAc-(1->4)-beta-D-GlcpNAc <=> N-acetyl-D-glucosamine + N,N'-diacetylchitobiose | intracellular | 3.2.1.52 | MetaCyc_GJDE_652_MONOMER | -
R03758 | 2 H(+) + L-2-amino-3-oxobutanoate <=> ammonioacetone + CO(2) | intracellular | 1.1.1.103 | - | -
MNXR62388_i | a 3-oxo-glutaryl-[acp] methyl ester + CoA + CO(2) <=> a malonyl-[acp] + malonyl-CoA methyl ester | intracellular | 2.3.1.180 | - | -
MNXR24112_i | H(+) + pyruvate + a [pyruvate dehydrogenase E2 protein] N6-lipoyl-L-lysine <=> CO(2) + a [pyruvate dehydrogenase E2 protein] N6-S-acetyldihydrolipoyl-L-lysine | intracellular | 1.2.4.1 | MetaCyc_GJDE_799_MONOMER | -
MNXR62612_i | Thiamine diphosphate + a [pyruvate dehydrogenase E2 protein] N6-S-acetyldihydrolipoyl-L-lysine <=> a [pyruvate dehydrogenase E2 protein] N6-lipoyl-L-lysine + 2-Hydroxyethyl-ThPP | intracellular | - | MetaCyc_GJDE_799_MONOMER | -
2-Acetolactate pyruvate-lyase (carboxylating) | pyruvate + 2-Hydroxyethyl-ThPP <=> H(+) + 2-acetyllactate + Thiamine diphosphate | intracellular | 2.2.1.6 | Cyan7425_0544 or Cyan7425_0719 or Cyan7425_2710 | -
MNXR57101_i | H(+) + AMP + Thiamine diphosphate <=> ATP + thiamine(1+) | intracellular | 2.7.6.2 | - | -
MNXR5047_i | H2O + thiamine(1+) monophosphate(2-) <=> thiamine(1+) + phosphate | intracellular | 3.1.3.2 | MetaCyc_GJDE_786_MONOMER | -
MNXR61487_i | a DNA containing 6-O-methylguanine + peptidyl-cysteine <=> DNA (without 6-O-methylguanine) + a protein-S-methyl-L-cysteine | intracellular | 2.1.1.63 | MetaCyc_GJDE_4820_MONOMER | -
geranylgeranyl-diphosphate:geranylgeranyl-diphosphate geranylgeranyltransferase | 2 Geranylgeranyl diphosphate <=> 2 diphosphate(3-) + all-trans-phytoene | intracellular | 2.5.1.-, 2.5.1.99 | MetaCyc_GJDE_4034_MONOMER or MetaCyc_GJDE_4669_MONOMER | -
MNXR62927_i | 2 trans,trans,cis-Geranylgeranyl diphosphate <=> 2 diphosphate(3-) + 15-cis-phytoene | intracellular | 2.5.1.32 | MetaCyc_GJDE_4034_MONOMER or MetaCyc_GJDE_4669_MONOMER | -
MNXR21418_i | a carboxy-adenylated small subunit of molybdopterin synthase + diphosphate(3-) <=> a small subunit of molybdopterin synthase + ATP | intracellular | 2.7.7.80 | - | -
MNXR63502_i | H(+) + ATP + molybdopterin(3-) <=> diphosphate(3-) + adenylyl-molybdopterin | intracellular | 2.7.7.75 | - | -
adenylyl-molybdopterin:molybdate molybdate transferase (AMP-forming) | H(+) + molybdic acid + adenylyl-molybdopterin <=> 3 H(+) + AMP + H2O + MoO2-molybdopterin cofactor | intracellular | 2.10.1.1 | MetaCyc_GJDE_719_MONOMER | -
MNXR63860_i | H(+) + MoO2-molybdopterin cofactor + GTP <=> diphosphate(3-) + Mo(VI)-molybdopterin guanine dinucleotide | intracellular | 2.7.7.77 | MetaCyc_GJDE_3725_MONOMER or MetaCyc_GJDE_3950_MONOMER | -
MNXR20176_i | a biotinylated [BCCP monomer] + diphosphate(3-) + AMP <=> a [biotin-carboxyl-carrier protein monomer] + ATP + biotin | intracellular | 6.3.4.15 | MetaCyc_GJDE_3083_MONOMER or MetaCyc_GJDE_4583_MONOMER | -
MNXR63945_i | H(+) + diphosphate(3-) + GTP <=> H(+) + guanosine 3'-diphosphate 5'-triphosphate + H2O | intracellular | 3.1.7.2 | MetaCyc_GJDE_2400_MONOMER | -
Deoxynucleoside triphosphate:DNA deoxynucleotidyltransferase | 2'-deoxyribonucleoside triphosphate + DNA <=> diphosphate(3-) + DNA | intracellular | 2.7.7.31, 2.7.7.49, 2.7.7.7 | MetaCyc_GJDE_5458_MONOMER or MetaCyc_GJDE_808_MONOMER or MetaCyc_GJDE_3095_MONOMER or MetaCyc_GJDE_4530_MONOMER or MetaCyc_GJDE_2_MONOMER or MetaCyc_GJDE_663_MONOMER or MetaCyc_GJDE_4179_MONOMER | -
MNXR61738_i | DNA + an alkylated nucleobase <=> an alkylated DNA + H2O | intracellular | 3.2.2.21 | MetaCyc_GJDE_436_MONOMER | -
MNXR61647_i | H2O + DNA <=> a 5'-phospho terminated DNA + a 3'-hydroxy terminated DNA | intracellular | 3.1.21.7 | MetaCyc_GJDE_50_MONOMER | -
MNXR36846_i | DNA <=> DNA + a nucleoside monophosphate | intracellular | 3.1.11.2 | MetaCyc_GJDE_4440_MONOMER | -
MNXR37944_i | a tRNA precursor with a 5' extension and a long 3' trailer <=> a tRNA precursor with a 5' extension + a nucleoside monophosphate | intracellular | 3.1.13.1 | MetaCyc_GJDE_2428_MONOMER or MetaCyc_GJDE_714_MONOMER | -
MNXR24308_i | a tRNA precursor with a 5' extension <=> a single-stranded RNA + an uncharged tRNA | intracellular | 3.1.26.5 | MetaCyc_GJDE_4889_MONOMER or MetaCyc_GJDE_5112_MONOMER or MetaCyc_GJDE_5113_MONOMER | -
MNXR19663_i | RNase III mRNA processing substrate <=> RNase III processing product mRNA + 2 a single-stranded RNA | intracellular | 3.1.26.3 | MetaCyc_GJDE_1760_MONOMER or MetaCyc_GJDE_4889_MONOMER or MetaCyc_GJDE_194_MONOMER | -
MNXR19665_i | a tRNA precursor with a 5' extension and a short 3' extension <=> a single-stranded RNA + a tRNA precursor with a short 3' extension | intracellular | 3.1.26.5 | MetaCyc_GJDE_4889_MONOMER or MetaCyc_GJDE_5112_MONOMER or MetaCyc_GJDE_5113_MONOMER | -
MNXR19661_i | RNase E degradation substrate mRNA <=> a single-stranded RNA | intracellular | 3.1.26.12 | MetaCyc_GJDE_4889_MONOMER | -
MNXR24321_i | RNase E mRNA processing substrate <=> RNase E processing product mRNA + a single-stranded RNA | intracellular | 3.1.26.12 | MetaCyc_GJDE_4889_MONOMER | -
MNXR24322_i | 5S rRNA + 2 a single-stranded RNA <=> 9S rRNA | intracellular | 3.1.26.12 | MetaCyc_GJDE_4889_MONOMER | -
MNXR24323_i | RNase G degradation substrate mRNA <=> 2 a single-stranded RNA | intracellular | 3.1.26.12 | MetaCyc_GJDE_4889_MONOMER | -
MNXR38000_i | ribonucleoside diphosphate + an uncharged tRNA <=> a tRNA precursor with a short 3' extension + phosphate | intracellular | 2.7.7.56 | MetaCyc_GJDE_4937_MONOMER | -
MNXR38002_i | a tRNA precursor with a short 3' extension <=> an uncharged tRNA + a nucleoside monophosphate | intracellular | 3.1.13.5 | - | -
MNXR37998_i | a tRNA precursor with a 5' extension and a long 3' trailer <=> a tRNA precursor with a 5' extension and a short 3' extension + a nucleoside monophosphate | intracellular | 3.1.13.1 | MetaCyc_GJDE_2428_MONOMER or MetaCyc_GJDE_4889_MONOMER or MetaCyc_GJDE_714_MONOMER | -
MNXR37999_i | ribonucleoside diphosphate + a tRNA precursor with a 5' extension <=> a tRNA precursor with a 5' extension and a short 3' extension + phosphate | intracellular | 2.7.7.56 | MetaCyc_GJDE_4937_MONOMER | -
MNXR38001_i | a tRNA precursor with a 5' extension and a short 3' extension <=> a tRNA precursor with a 5' extension + a nucleoside monophosphate | intracellular | 3.1.13.5 | - | -
MNXR38004_i | a nucleoside monophosphate <=> mutated tRNA | intracellular | 3.1.13.1 | MetaCyc_GJDE_2428_MONOMER or MetaCyc_GJDE_714_MONOMER | -
MNXR36848_i | a nucleoside monophosphate <=> RNase II degradation substrate mRNA | intracellular | 3.1.13.1 | MetaCyc_GJDE_2428_MONOMER or MetaCyc_GJDE_4889_MONOMER or MetaCyc_GJDE_714_MONOMER | -
MNXR61655_i | H2O + a RNA-DNA hybrid <=> DNA + a nucleoside monophosphate | intracellular | 3.1.26.4 | MetaCyc_GJDE_1476_MONOMER or MetaCyc_GJDE_983_MONOMER or MetaCyc_GJDE_3143_MONOMER | -
5'-ribonucleotide phosphohydrolase | H2O + a nucleoside monophosphate <=> ribonucleoside + phosphate | intracellular | 3.1.3.31, 3.1.3.5 | MetaCyc_GJDE_1283_MONOMER or MetaCyc_GJDE_3562_MONOMER or MetaCyc_GJDE_4988_MONOMER | -
MNXR36946_i | H2O + ribonucleoside triphosphate <=> H(+) + diphosphate(3-) + a nucleoside monophosphate | intracellular | 3.6.1.19 | MetaCyc_GJDE_4314_MONOMER | -
MNXR61637_i | H2O + single-stranded DNA <=> a single-stranded oligodeoxyribonucleotide + a nucleoside monophosphate | intracellular | 3.1.11.6 | MetaCyc_GJDE_2945_MONOMER or MetaCyc_GJDE_2946_MONOMER | -
MNXR37948_i | DNA <=> a nucleoside monophosphate | intracellular | 3.1.11.- | MetaCyc_GJDE_5458_MONOMER or MetaCyc_GJDE_3095_MONOMER | -
MNXR63715_i | 4-hydroxybenzoate + all-trans-Heptaprenyl diphosphate <=> diphosphate(3-) + 3-heptaprenyl-4-hydroxybenzoate | intracellular | 2.5.1.39 | MetaCyc_GJDE_1461_MONOMER | -
MNXR56197_i | H(+) + diphosphate(3-) + 3-decaprenyl-4-hydroxybenzoate <=> 4-hydroxybenzoate + all-trans-decaprenyl diphosphate | intracellular | 2.5.1.39 | MetaCyc_GJDE_1461_MONOMER | -
MNXR21421_i | 4-hydroxybenzoate + a polyisoprenyl diphosphate <=> diphosphate(3-) + a 4-hydroxy-3-polyprenylbenzoate | intracellular | 2.5.1.39 | MetaCyc_GJDE_1461_MONOMER | -
MNXR20784_i | H(+) + canavaninosuccinate + diphosphate(3-) + AMP <=> O-ureidohomoserine + ATP + L-aspartate(1-) | intracellular | 6.3.4.5 | MetaCyc_GJDE_1667_MONOMER | -
MNXR23556_i | carbamoyl phosphate(2-) + L-canaline <=> O-ureidohomoserine + phosphate | intracellular | 2.1.3.- | MetaCyc_GJDE_1051_MONOMER | -
MNXR62985_i | ATP + L-aspartate(1-) + cyanophycin primer <=> ADP + phosphate + cyanophycin primer-L-aspartate | intracellular | 6.3.2.29 | MetaCyc_GJDE_4699_MONOMER | -
MNXR62986_i | ATP + L-argininium(1+) + cyanophycin primer-L-aspartate <=> ADP + cyanophycin macromolecule + phosphate | intracellular | 6.3.2.30 | MetaCyc_GJDE_4699_MONOMER | -
MNXR61844_i | ADP + cyanophycin macromolecule + phosphate <=> [cyanophycin]-L-aspartate + ATP + L-argininium(1+) | intracellular | 6.3.2.30 | MetaCyc_GJDE_4699_MONOMER | -
MNXR61843_i | ATP + L-aspartate(1-) + cyanophycin macromolecule <=> [cyanophycin]-L-aspartate + ADP + phosphate | intracellular | 6.3.2.29 | MetaCyc_GJDE_4699_MONOMER | -
MNXR61758_i | H2O + cyanophycin macromolecule <=> beta-L-aspartyl-L-arginine | intracellular | 3.4.15.6 | MetaCyc_GJDE_1470_MONOMER or MetaCyc_GJDE_2589_MONOMER or MetaCyc_GJDE_4700_MONOMER | -
MNXR63932_i | H(+) + a 1,2-diacylglycerol-3-phosphate + CTP(3-) <=> diphosphate(3-) + a CDP-2,3,4-saturated-diacylglycerol | intracellular | 2.7.7.41 | MetaCyc_GJDE_1901_MONOMER or MetaCyc_GJDE_3669_MONOMER or MetaCyc_GJDE_3679_MONOMER | -
diphosphate phosphohydrolase | H(+) + 2 phosphate <=> diphosphate(3-) + H2O | intracellular | 3.6.1.1 | MetaCyc_GJDE_1464_MONOMER | -
MNXR63196_i | 2 H(+) + diphosphate(3-) + AMP + a [tRNAIle2]-2-lysidine34 <=> a [tRNAIle2]-cytidine34 + ATP + L-lysinium(1+) | intracellular | 6.3.4.19 | MetaCyc_GJDE_3619_MONOMER | -
CTP:N-acylneuraminate cytidylyltransferase | diphosphate(3-) + CMP-N-acyl-beta-neuraminate <=> N-acylneuraminate + CTP(3-) | intracellular | 2.7.7.43 | MetaCyc_GJDE_4786_MONOMER | -
MNXR9881_i | 2 H2O + CTP(3-) <=> H(+) + 2 H(+) + CMP + 2 phosphate | intracellular | 3.6.1.5 | - | -
MNXR63849_i | H(+) + diphosphate(3-) + CMP-N-acetyl-beta-neuraminate <=> CTP(3-) + N-acetylneuraminate | intracellular | 2.7.7.43 | MetaCyc_GJDE_4786_MONOMER | -
MNXR61854_i | pyruvate + N-acetyl-alpha-D-mannosamine <=> N-acetylneuraminate | intracellular | 4.1.3.3 | MetaCyc_GJDE_4206_MONOMER | -
MNXR62044_i | H2O + N-acetyl-alpha-D-mannosamine + phosphoenolpyruvate <=> phosphate + N-acetylneuraminate | intracellular | 2.5.1.56 | MetaCyc_GJDE_4787_MONOMER | -
MNXR24304_i | diphosphate(3-) + AMP + MONOMER0-4166 + phosphate <=> carbamoyl phosphate(2-) + EG10487-MONOMER + ATP | intracellular | 2.1.3.- | MetaCyc_GJDE_276_MONOMER | -
MNXR63935_i | Dimethylallyl diphosphate + polynucleotide <=> diphosphate(3-) + a tRNA containing N6-dimethylallyladenosine | intracellular | 2.5.1.75 | MetaCyc_GJDE_2817_MONOMER | -
MNXR14612_i | diphosphate(3-) + RNA <=> RNA + ribonucleoside triphosphate | intracellular | 2.7.7.48, 2.7.7.6 | MetaCyc_GJDE_294_MONOMER or MetaCyc_GJDE_295_MONOMER or MetaCyc_GJDE_1133_MONOMER | -
MNXR17217_i | RNA + ribonucleoside diphosphate <=> RNA + phosphate | intracellular | 2.7.7.56, 2.7.7.8 | MetaCyc_GJDE_4110_MONOMER or MetaCyc_GJDE_4937_MONOMER | -
MNXR61660_i | RNA + H2O <=> a 3' phosphooligonucleotide + nucleoside 3'-phosphate | intracellular | 3.1.27.1, 3.1.27.5 | MetaCyc_GJDE_2428_MONOMER or MetaCyc_GJDE_4889_MONOMER | -
ATP:nucleoside-diphosphate phosphotransferase | H(+) + ATP + ribonucleoside diphosphate <=> ribonucleoside triphosphate + ADP | intracellular | 2.7.4.6 | MetaCyc_GJDE_3752_MONOMER | -
MNXR22341_i | diphosphate(3-) + AMP + 3-[(3aS,4S,7aS)-7a-methyl-1,5-dioxo-octahydro-1H-inden-4-yl]propanoyl-CoA <=> CoA + ATP + 9,17-dioxo-1,2,3,4,10,19-hexanorandrostan-5-oate | intracellular | 6.2.1.3 | - | -
MNXR62071_i | ATP + messenger RNA <=> diphosphate(3-) + messenger RNA | intracellular | 2.7.7.19 | MetaCyc_GJDE_75_MONOMER | -
MNXR22359_i | diphosphate(3-) + AMP + 3,24-dioxocholest-4-en-26-oyl-CoA <=> CoA + ATP + 3,24-dioxo-cholest-4-en-26-oate | intracellular | 6.2.1.- | - | -
GTP:GTP guanylyltransferase | 2 diphosphate(3-) + c-di-GMP(2-) <=> 2 GTP | intracellular | 2.7.7.65 | MetaCyc_GJDE_547_MONOMER or MetaCyc_GJDE_620_MONOMER or MetaCyc_GJDE_2156_MONOMER or MetaCyc_GJDE_3324_MONOMER or MetaCyc_GJDE_4656_MONOMER or MetaCyc_GJDE_4880_MONOMER | -
MNXR36914_i | DNA + 2,6-diamino-5-formamido-4-hydroxypyrimidine <=> a DNA containing ring-opened 7-methylguanine + H2O | intracellular | 3.2.2.23 | MetaCyc_GJDE_4023_MONOMER | -
MNXR61646_i | H2O + DNA <=> a double stranded DNA with 5'-terminal phosphate | intracellular | 3.1.21.4, 3.1.21.5 | MetaCyc_GJDE_4112_MONOMER | -
MNXR36856_i | ATP + DNA <=> ADP + a double stranded DNA with 5'-terminal phosphate + phosphate | intracellular | 3.1.21.3 | MetaCyc_GJDE_2908_MONOMER or MetaCyc_GJDE_2971_MONOMER | -
MNXR24313_i | a polycistronic tRNA precursor <=> a tRNA precursor with a 5' extension and a short 3' extension + a polycistronic tRNA precursor | intracellular | 3.1.26.12 | MetaCyc_GJDE_4889_MONOMER | -
MNXR24306_i | a polycistronic tRNA precursor <=> a polycistronic tRNA precursor + a tRNA precursor with a 5' extension and a long 3' trailer | intracellular | 3.1.26.12 | MetaCyc_GJDE_4889_MONOMER | -
MNXR444_i | H2O + cis-aconitate(3-) <=> D-threo-isocitrate(3-) | intracellular | 4.2.1.3 | - | -
RXN-14047 | citrate <=> D-threo-isocitrate(3-) | intracellular | - | MetaCyc_GJDE_3036_MONOMER | -
MNXR64187_i | ADP + phosphate + succinyl-CoA <=> CoA + succinate(2-) + ATP | intracellular | 6.2.1.5 | - | -
R02508 | H(+) + succinate(2-) + cystathionine <=> L-cysteine zwitterion + O-succinyl-L-homoserinate(1-) | intracellular | 2.5.1.48 | Cyan7425_1266 | -
MNXR21031_i | (5-hydroxyindol-3-yl)acetaldehyde + L-cysteine zwitterion <=> 5-hydroxyindole thiazolidine carboxylate + H2O | intracellular | - | - | -
MNXR61980_i | CoA + O-succinyl-L-homoserinate(1-) <=> L-homoserine zwitterion + succinyl-CoA | intracellular | 2.3.1.46 | - | -
MNXR22800_i | 2 a biotinylated [BCCP monomer] <=> a biotinylated [BCCP dimer] | intracellular | - | - | -
MNXR22505_i | L-canavanine + fumarate(2-) <=> canavaninosuccinate | intracellular | 4.3.2.1 | MetaCyc_GJDE_2583_MONOMER | -
MNXR22237_i | H2O + an all-trans-retinyl ester <=> oleate + all-trans-retinol | intracellular | 3.1.1.1 | MetaCyc_GJDE_713_MONOMER or MetaCyc_GJDE_4242_MONOMER or MetaCyc_GJDE_4331_MONOMER or MetaCyc_GJDE_4460_MONOMER | -
MNXR49244_i | pyruvate + an electron-transfer-related quinol <=> an electron-transfer-related quinone + (R)-lactate | intracellular | 1.1.5.- | - | -
MNXR49456_i | 7,7',9,9'-tetra-cis-lycopene + an electron-transfer-related quinol <=> an electron-transfer-related quinone + 7,9,9'-tri-cis-neurosporene | intracellular | - | MetaCyc_GJDE_3006_MONOMER or MetaCyc_GJDE_4033_MONOMER | -
MNXR49455_i | 9,9'-di-cis-zeta-carotene + an electron-transfer-related quinone <=> 7,9,9'-tri-cis-neurosporene + an electron-transfer-related quinol | intracellular | - | MetaCyc_GJDE_3006_MONOMER or MetaCyc_GJDE_4033_MONOMER | -
MNXR49572_i | 9,9'-di-cis-zeta-carotene + 2 an electron-transfer-related quinone <=> 7,7',9,9'-tetra-cis-lycopene + 2 an electron-transfer-related quinol | intracellular | 1.3.5.6 | MetaCyc_GJDE_3006_MONOMER or MetaCyc_GJDE_4033_MONOMER | -
3-isopropylmalate dehydratase | (2S)-2-isopropylmalate(2-) <=> (2R,3S)-3-isopropylmalate(2-) | intracellular | 4.2.1.33 | Cyan7425_1136 or Cyan7425_1327 or MetaCyc_GJDE_1144_MONOMER or MetaCyc_GJDE_952_MONOMER | -
MNXR9339_i | H2O + adenosylcobalamin 5'-phosphate <=> adenosylcobalamin + phosphate | intracellular | 3.1.3.73 | MetaCyc_GJDE_1327_MONOMER | -
MNXR61892_i | H2O + alpha-lactose <=> beta-D-glucose + beta-D-galactose | intracellular | 3.2.1.108, 3.2.1.23 | MetaCyc_GJDE_2888_MONOMER | -
MNXR19762_i | beta-D-glucose + a debranched limit dextrin <=> a limit dextrin with short branches + H2O | intracellular | 3.2.1.33 | MetaCyc_GJDE_4335_MONOMER | -
MNXR63669_i | limit dextrin <=> a limit dextrin with short branches | intracellular | 2.4.1.25 | MetaCyc_GJDE_871_MONOMER | -
MNXR39730_i | beta-D-glucose + alpha-maltotetraose <=> alpha-maltotriose + beta-maltose | intracellular | 2.4.1.25 | MetaCyc_GJDE_871_MONOMER | -
MNXR61672_i | starch + H2O <=> glucose + beta-maltose | intracellular | 3.2.1.1 | MetaCyc_GJDE_341_MONOMER or MetaCyc_GJDE_342_MONOMER or MetaCyc_GJDE_343_MONOMER | -
MNXR62565_i | starch + H2O <=> D-glucopyranose + linear maltodextrin + beta-maltose | intracellular | 3.2.1.- | MetaCyc_GJDE_341_MONOMER or MetaCyc_GJDE_342_MONOMER or MetaCyc_GJDE_343_MONOMER | -
MNXR63227_i | H2O + glycogen <=> linear maltodextrin | intracellular | 3.2.1.68 | MetaCyc_GJDE_343_MONOMER | -
MNXR61837_i | linear maltodextrin <=> a maltooligosyl-trehalose | intracellular | 5.4.99.15 | - | -
MNXR61690_i | alpha,alpha-trehalose + linear maltodextrin <=> a maltooligosyl-trehalose | intracellular | 3.2.1.141 | MetaCyc_GJDE_341_MONOMER or MetaCyc_GJDE_342_MONOMER or MetaCyc_GJDE_343_MONOMER | -